phosphatidylinositol biosynthesis I (bacteria) in Phenylobacterium zucineum
Subsystem of Phenylobacterium-zucineum (paromita98/RECONSTRUCTION-OF-GENOME-SCALE-METABOLIC-MODEL), a genome-scale metabolic model of Phenylobacterium zucineum. It holds 4 reactions and 1 gene.

1. 1D-myo-inositol-3-phosphate lyase (isomerizing) (rxn05072_c0), EC 5.5.1.4
   D-glucose-6-phosphate <-> Inositol 3-phosphate  (cytosol)
   Genes: NC_011144_1_2343331_2344407
   KEGG R07324; MetaNetX MNXR101575

2. 1D-myo-inositol-3-phosphate lyase (isomerizing) (rxn15668_c0), EC 5.5.1.4
   6-O-phosphonato-alpha-D-glucopyranose <-> Inositol 3-phosphate  (cytosol)
   Genes: NC_011144_1_2343331_2344407

3. 1D-myo-inositol-3-phosphate lyase (isomerizing) (rxn15669_c0), EC 5.5.1.4
   beta-D-Glucose 6-phosphate <-> Inositol 3-phosphate  (cytosol)
   Genes: NC_011144_1_2343331_2344407

4. myo-Inositol Synthesis (rxn33927_c0), EC 5.5.1.4
   H2O + D-glucose-6-phosphate -> Phosphate + L-Inositol  (cytosol)
   Genes: NC_011144_1_2343331_2344407